One subsystem of Path2Models BMID000000142586, a genome-scale metabolic model of Brucella melitensis (strain M28): 11 reactions and 12 genes.
The model assigns no subsystems; reactions are grouped by the KEGG pathway of their KEGG reaction, so a group may be only a fragment of its pathway. Arrows are two-way because the pipeline did not curate directions.

- D-xylulose 5-phosphate(2-) <-> D-ribulose 5-phosphate(2-) in the intracellular. D-Ribulose-5-phosphate 3-epimerase (EC 5.1.3.1), encoded by BM28_A0857.
- H(+) + D-xylulose 5-phosphate(2-) + ADP <-> ATP + D-Xylulose in the intracellular. ATP:D-xylulose 5-phosphotransferase (EC 2.7.1.17), encoded by BM28_A0559.
- D-xylose <-> D-Xylulose in the intracellular. D-xylose aldose-ketose-isomerase (EC 5.3.1.5), encoded by BM28_A0558.
- H(+) + diphosphate(3-) + UDP-D-glucose(2-) <-> H(+) + UTP (3-) + alpha-D-glucose 1-phosphate(2-) in the intracellular. UTP:alpha-D-glucose-1-phosphate uridylyltransferase (EC 2.7.7.9), encoded by BM28_B0073.
- D-glucopyranuronate <-> D-fructuronate in the intracellular. D-glucuronate aldose-ketose-isomerase (EC 5.3.1.12), encoded by BM28_B0781 or BM28_B0782.
- H(+) + NADH(2-) + D-fructuronate <-> D-mannonate + NAD(+) in the intracellular. D-Mannonate:NAD+ 5-oxidoreductase (EC 1.1.1.57), encoded by BM28_B0780.
- H2O + 2-dehydro-3-deoxy-D-gluconate <-> D-mannonate in the intracellular. D-mannonate hydro-lyase (EC 4.2.1.8), encoded by BM28_B0784.
- H(+) + NADH(2-) + D-Ribulose <-> D-ribitol + NAD(+) in the intracellular. Ribitol:NAD+ 2-oxidoreductase (EC 1.1.1.56), encoded by BM28_B0260.
- H2O + UDP-D-glucose(2-) + 2 NAD(+) <-> 3 H(+) + 2 NADH(2-) + UDP-alpha-D-glucuronate(3-) in the intracellular. UDP-glucose:NAD+ 6-oxidoreductase (EC 1.1.1.22), encoded by BM28_B0516.
- D-Tagaturonate <-> alpha-D-galacturonate in the intracellular. D-Galacturonate aldose-ketose-isomerase (EC 5.3.1.12), encoded by BM28_B0781 or BM28_B0782.
- H2O + NADP(+) + 2,5-dioxopentanoate <-> 2 H(+) + 2-oxoglutarate + NADPH in the intracellular. 2,5-dioxopentanoate:NADP+ 5-oxidoreductase (EC 1.2.1.-, 1.2.1.26, 1.2.1.3), encoded by BM28_A0219 or BM28_B0873.

Genes: BM28_A0857, BM28_B0260, BM28_A0559, BM28_A0558, BM28_B0073, BM28_B0516, BM28_B0781, BM28_B0782, BM28_B0780, BM28_B0784, BM28_A0219, BM28_B0873

Subsystem: Pentose and glucuronate interconversions